# Biosynthesis of nucleotide sugars - Phocaeicola vulgatus
KEGG pathway bvu01250
Organism: Phocaeicola vulgatus (Prokaryotes > Bacteria > Bacteroidota > Phocaeicola)
Genes are placed on KEGG's reference pathway by orthology. The organism may not use every step.
Class: Pathway map

## CMP-KDO biosynthesis, ribulose-5P => CMP-KDO (module M00063, complete in this genome)
Step 1: D-Ribulose 5-phosphate => D-Arabinose 5-phosphate. D-Arabinose 5-phosphate <=> D-Ribulose 5-phosphate (R01530, EC 5.3.1.13). Catalysed by arabinose-5-phosphate isomerase: BVU_1271.
Step 2: D-Arabinose 5-phosphate => 3-Deoxy-D-manno-octulosonate 8-phosphate. 3-Deoxy-D-manno-octulosonate 8-phosphate + Orthophosphate <=> Phosphoenolpyruvate + D-Arabinose 5-phosphate + H2O (R03254, EC 2.5.1.55). Catalysed by 2-dehydro-3-deoxyphosphooctonate aldolase (KDO 8-P synthase): BVU_3582.
Step 3: 3-Deoxy-D-manno-octulosonate 8-phosphate => 3-Deoxy-D-manno-octulosonate. 3-Deoxy-D-manno-octulosonate 8-phosphate + H2O <=> 3-Deoxy-D-manno-octulosonate + Orthophosphate (R03350, EC 3.1.3.45). Catalysed by 3-deoxy-D-manno-octulosonate 8-phosphate phosphatase (KDO 8-P phosphatase): BVU_2497.
Step 4: 3-Deoxy-D-manno-octulosonate => CMP-3-deoxy-D-manno-octulosonate. CTP + 3-Deoxy-D-manno-octulosonate <=> Diphosphate + CMP-3-deoxy-D-manno-octulosonate (R03351, EC 2.7.7.38). Catalysed by 3-deoxy-manno-octulosonate cytidylyltransferase (CMP-KDO synthetase): BVU_3328, BVU_4037.

## dTDP-L-Rha biosynthesis, Glc-1P => dTDP-L-Rha (module M00793, complete in this genome)
Step 1: D-Glucose 1-phosphate => dTDP-glucose. dTTP + D-Glucose 1-phosphate <=> Diphosphate + dTDP-glucose (R02328, EC 2.7.7.24). Catalysed by glucose-1-phosphate thymidylyltransferase: BVU_2402, BVU_3949.
Step 2: dTDP-glucose => dTDP-4-oxo-6-deoxy-D-glucose. dTDP-glucose <=> dTDP-4-oxo-6-deoxy-D-glucose + H2O (R06513, EC 4.2.1.46). Catalysed by dTDP-glucose 4,6-dehydratase: BVU_0298, BVU_2405.
Step 3: dTDP-4-oxo-6-deoxy-D-glucose <=> dTDP-4-dehydro-beta-L-rhamnose (R06514, EC 5.1.3.13). Catalysed by dTDP-4-dehydrorhamnose 3,5-epimerase: BVU_2403, BVU_3950.
Step 4: dTDP-4-dehydro-beta-L-rhamnose => dTDP-L-rhamnose. dTDP-L-rhamnose + NADP+ <=> dTDP-4-dehydro-beta-L-rhamnose + NADPH + H+ (R02777, EC 1.1.1.133). Catalysed by dTDP-4-dehydrorhamnose reductase: BVU_0075, BVU_2404.

## UDP-L-FucNAc biosynthesis, UDP-GlcNAc => UDP-L-FucNAc (module M00923, complete in this genome)
Step 1: UDP-N-acetyl-alpha-D-glucosamine => UDP-2-acetamido-2,6-dideoxy-beta-L-arabino-hexos-4-ulose. UDP-N-acetyl-alpha-D-glucosamine <=> UDP-2-acetamido-2,6-dideoxy-beta-L-arabino-hexos-4-ulose + H2O (R09697, EC 4.2.1.115). Catalysed by UDP-N-acetylglucosamine 4,6-dehydratase: BVU_0695, BVU_1481, BVU_1539.
Step 2: UDP-2-acetamido-2,6-dideoxy-beta-L-arabino-hexos-4-ulose <=> UDP-2-acetamido-2,6-dideoxy-beta-L-lyxo-4-hexulose (R12553, EC 1.1.1.367). Catalysed by UDP-2-acetamido-2,6-beta-L-arabino-hexul-4-ose reductase: BVU_0694, BVU_1540.
Step 3: UDP-2-acetamido-2,6-dideoxy-beta-L-lyxo-4-hexulose => UDP-2-acetamido-2,6-dideoxy-beta-L-talose. UDP-2-acetamido-2,6-dideoxy-beta-L-lyxo-4-hexulose + NADPH + H+ <=> UDP-2-acetamido-2,6-dideoxy-beta-L-talose + NADP+ (R12552, EC 1.1.1.367). Catalysed by UDP-2-acetamido-2,6-beta-L-arabino-hexul-4-ose reductase: BVU_0694, BVU_1540.
Step 4: UDP-2-acetamido-2,6-dideoxy-beta-L-talose <=> UDP-N-acetyl-beta-L-fucosamine (R10676, EC 5.1.3.28). Catalysed by UDP-N-acetyl-L-fucosamine synthase: BVU_0692, BVU_1542.

## GDP-Man biosynthesis, Fru-6P => GDP-Man (module M01000, complete in this genome)
Step 1: D-Fructose 6-phosphate <=> D-Mannose 6-phosphate. D-Mannose 6-phosphate <=> D-Fructose 6-phosphate (R00772, EC 5.3.1.8). Catalysed by mannose-6-phosphate isomerase: BVU_1703.
Step 2: D-Mannose 6-phosphate <=> D-Mannose 1-phosphate (R01818, EC 5.4.2.8). Catalysed by phosphomannomutase: BVU_0046.
Step 3: D-Mannose 1-phosphate => GDP-mannose. GTP + D-Mannose 1-phosphate <=> Diphosphate + GDP-mannose (R00885, EC 2.7.7.13). Catalysed by mannose-1-phosphate guanylyltransferase: BVU_1435, BVU_2650, BVU_3947.

## GDP-L-Fuc biosynthesis, GDP-Man => GDP-L-Fuc (module M01016, complete in this genome)
Step 1: GDP-mannose => GDP-4-dehydro-6-deoxy-D-mannose. GDP-mannose <=> GDP-4-dehydro-6-deoxy-D-mannose + H2O (R00888, EC 4.2.1.47). Catalysed by GDPmannose 4,6-dehydratase: BVU_2652, BVU_3946.
Step 2: GDP-4-dehydro-6-deoxy-D-mannose => GDP-L-fucose. GDP-L-fucose + NADP+ <=> GDP-4-dehydro-6-deoxy-D-mannose + NADPH + H+ (R05692, EC 1.1.1.271). Catalysed by GDP-L-fucose synthase: BVU_2651, BVU_3945.

## UDP-GlcA/GalA biosynthesis, UDP-Glc => UDP-GlcA => UDP-GalA (module M00999, complete in this genome)
Step 1: UDP-glucose => UDP-glucuronate. UDP-glucose + H2O + 2 NAD+ <=> UDP-glucuronate + 2 NADH + 2 H+ (R00286, EC 1.1.1.22). Catalysed by UDPglucose 6-dehydrogenase: BVU_3154.
Step 2: UDP-glucuronate <=> UDP-D-galacturonate (R01385, EC 5.1.3.6). Catalysed by UDP-glucuronate 4-epimerase: BVU_2838.

## UDP-ManNAcA biosynthesis, UDP-GlcNAc => UDP-ManNAcA (module M01014, complete in this genome)
Step 1: UDP-N-acetyl-alpha-D-glucosamine <=> UDP-N-acetyl-D-mannosamine (R00420, EC 5.1.3.14). Catalysed by UDP-N-acetylglucosamine 2-epimerase (non-hydrolysing): BVU_0686, BVU_1548, BVU_2946, BVU_3351.
Step 2: UDP-N-acetyl-D-mannosamine => UDP-N-acetyl-D-mannosaminouronate. UDP-N-acetyl-D-mannosamine + 2 NAD+ + H2O <=> UDP-N-acetyl-D-mannosaminouronate + 2 NADH + 2 H+ (R03317, EC 1.1.1.336). Catalysed by UDP-N-acetyl-D-mannosaminuronic acid dehydrogenase: BVU_0700, BVU_1534.

## UDP-Galf biosynthesis, UDP-Glc => UDP-Galf (module M01004, complete in this genome)
Step 1: UDP-glucose <=> UDP-alpha-D-galactose (R00291, EC 5.1.3.2). Catalysed by UDP-glucose 4-epimerase: BVU_3883.
Step 2: UDP-alpha-D-galactose <=> UDP-alpha-D-galactofuranose (R00505, EC 5.4.99.9). Catalysed by UDP-galactopyranose mutase: BVU_1063.

## GDP-L-Fuc biosynthesis, L-Fuc => GDP-L-Fuc (module M01001, complete in this genome)
Step 1: L-Fucose => L-Fucose 1-phosphate. ATP + L-Fucose <=> ADP + L-Fucose 1-phosphate (R03161, EC 2.7.1.52). Catalysed by fucokinase / fucose-1-phosphate guanylyltransferase: BVU_1606.
Step 2: L-Fucose 1-phosphate => GDP-L-fucose. GTP + L-Fucose 1-phosphate <=> Diphosphate + GDP-L-fucose (R01951, EC 2.7.7.30). Catalysed by fucokinase / fucose-1-phosphate guanylyltransferase: BVU_1606.

## UDP-MurNAc biosynthesis, Fru-6P => UDP-MurNAc (module M00995, partly present)
Step 1: D-Fructose 6-phosphate => D-Glucosamine 6-phosphate. L-Glutamine + D-Fructose 6-phosphate <=> L-Glutamate + D-Glucosamine 6-phosphate (R00768, EC 2.6.1.16). Catalysed by glutamine---fructose-6-phosphate transaminase (isomerizing): BVU_4000.
Step 2: D-Glucosamine 6-phosphate => alpha-D-Glucosamine 1-phosphate. Reaction R02060. No gene is listed for this step.
Step 3: alpha-D-Glucosamine 1-phosphate => N-Acetyl-alpha-D-glucosamine 1-phosphate. Reaction R05332. No gene is listed for this step.
Step 4: N-Acetyl-alpha-D-glucosamine 1-phosphate => UDP-N-acetyl-alpha-D-glucosamine. Reaction R00416. No gene is listed for this step.
Step 5: UDP-N-acetyl-alpha-D-glucosamine => UDP-N-acetyl-3-(1-carboxyvinyl)-D-glucosamine. Phosphoenolpyruvate + UDP-N-acetyl-alpha-D-glucosamine <=> UDP-N-acetyl-3-(1-carboxyvinyl)-D-glucosamine + Orthophosphate (R00660, EC 2.5.1.7). Catalysed by UDP-N-acetylglucosamine 1-carboxyvinyltransferase: BVU_1648.
Step 6: UDP-N-acetyl-3-(1-carboxyvinyl)-D-glucosamine => UDP-N-acetylmuramate. UDP-N-acetylmuramate + NAD+ <=> UDP-N-acetyl-3-(1-carboxyvinyl)-D-glucosamine + NADH + H+ (R03191, EC 1.3.1.98). Catalysed by UDP-N-acetylmuramate dehydrogenase: BVU_2239. Alternatively: UDP-N-acetylmuramate + NADP+ <=> UDP-N-acetyl-3-(1-carboxyvinyl)-D-glucosamine + NADPH + H+ (R03192, EC 1.3.1.98). Catalysed by UDP-N-acetylmuramate dehydrogenase: BVU_2239.

## UDP-Glc biosynthesis, Glc => UDP-Glc (module M00549, partly present)
Step 1: alpha-D-Glucose => alpha-D-Glucose 6-phosphate. ATP + alpha-D-Glucose <=> ADP + alpha-D-Glucose 6-phosphate (R01786, EC 2.7.1.2). Catalysed by glucokinase: BVU_0191.
Step 2: alpha-D-Glucose 6-phosphate => D-Glucose 1-phosphate. D-Glucose 1-phosphate <=> alpha-D-Glucose 6-phosphate (R00959, EC 5.4.2.2). Catalysed by phosphoglucomutase: BVU_3804.
Step 3: D-Glucose 1-phosphate => UDP-glucose. Reaction R00289. No gene is listed for this step.

## CDP-Abe biosynthesis, Glc-1P => CDP-Abe (module M01030, partly present)
Step 1: D-Glucose 1-phosphate => CDP-glucose. CTP + D-Glucose 1-phosphate <=> Diphosphate + CDP-glucose (R00956, EC 2.7.7.33). Catalysed by glucose-1-phosphate cytidylyltransferase: BVU_4028.
Step 2: CDP-glucose => CDP-4-dehydro-6-deoxy-D-glucose. CDP-glucose <=> CDP-4-dehydro-6-deoxy-D-glucose + H2O (R02426, EC 4.2.1.45). Catalysed by CDP-glucose 4,6-dehydratase: BVU_4030.
Step 3: CDP-4-dehydro-6-deoxy-D-glucose => CDP-4-dehydro-3,6-dideoxy-D-glucose. Reaction R03391 or R03392. No gene is listed for this step.
Step 4: CDP-4-dehydro-3,6-dideoxy-D-glucose => CDP-abequose. Reaction R08711. No gene is listed for this step.

## Further reactions
- N-Acetylmuramic acid alpha-1-phosphate => UDP-N-acetylmuramate. N-Acetylmuramic acid alpha-1-phosphate + UTP <=> UDP-N-acetylmuramate + Diphosphate (R11025, EC 2.7.7.99). Catalysed by N-acetyl-alpha-D-muramate 1-phosphate uridylyltransferase: BVU_2529.
- UDP-glucuronate => UDP-D-xylose. UDP-glucuronate <=> UDP-D-xylose + CO2 (R01384, EC 4.1.1.35). Catalysed by UDP-glucuronate decarboxylase: BVU_3987.
- alpha-D-Galactose => alpha-D-Galactose 1-phosphate. ATP + alpha-D-Galactose <=> ADP + alpha-D-Galactose 1-phosphate (R01092, EC 2.7.1.6). Catalysed by galactokinase: BVU_2325.
- alpha-D-Glucose 6-phosphate <=> D-Fructose 6-phosphate (R13199, EC 5.3.1.9). Catalysed by glucose-6-phosphate isomerase: BVU_4109.
- UDP-L-arabinose <=> UDP-L-arabinofuranose (R09009, EC 5.4.99.9). Catalysed by UDP-galactopyranose mutase: BVU_1063.
- D-Fructose => D-Fructose 6-phosphate. ATP + D-Fructose <=> ADP + D-Fructose 6-phosphate (R00760, EC 2.7.1.4). Catalysed by fructokinase: BVU_1272, BVU_1665.

## Modules complete in this genome
- CMP-KDO biosynthesis, ribulose-5P => CMP-KDO (M00063)
- dTDP-L-Rha biosynthesis, Glc-1P => dTDP-L-Rha (M00793)
- UDP-L-FucNAc biosynthesis, UDP-GlcNAc => UDP-L-FucNAc (M00923)
- GDP-L-Fuc biosynthesis, GDP-Man => GDP-L-Fuc (M01016)
- UDP-GlcA/GalA biosynthesis, UDP-Glc => UDP-GlcA => UDP-GalA (M00999)
- UDP-ManNAcA biosynthesis, UDP-GlcNAc => UDP-ManNAcA (M01014)
- UDP-Galf biosynthesis, UDP-Glc => UDP-Galf (M01004)
- GDP-L-Fuc biosynthesis, L-Fuc => GDP-L-Fuc (M01001)
- GDP-Man biosynthesis, Fru-6P => GDP-Man (M01000)
